Eosinophil lysophospholipase (gene CLC, UniProt Q05315, HMDBP00070, locus 19q13.1); also called CLC, Charcot-Leyden crystal protein, Gal-10, Galectin-10, Lysolecithin acylhydrolase (part 7 of 9)

Organism: Homo sapiens

Associated metabolites
PC(22:1(13Z)/PGD2); PC(22:1(13Z)/PGE1); PC(22:1(13Z)/PGE2); PC(22:1(13Z)/PGF1alpha); PC(22:1(13Z)/PGF2alpha); PC(22:1(13Z)/PGJ2); PC(22:1(13Z)/TXB2); PC(22:2(13Z,16Z)/18:1(12Z)-2OH(9,10)); PC(22:2(13Z,16Z)/18:1(12Z)-O(9S,10R)); PC(22:2(13Z,16Z)/18:1(9Z)-O(12,13)); PC(22:2(13Z,16Z)/18:2(10E,12Z)+=O(9)); PC(22:2(13Z,16Z)/18:2(9Z,11E)+=O(13)); PC(22:2(13Z,16Z)/18:3(10,12,15)-OH(9)); PC(22:2(13Z,16Z)/18:3(9,11,15)-OH(13)); PC(22:2(13Z,16Z)/20:3(5Z,11Z,14Z)-O(8,9)); PC(22:2(13Z,16Z)/20:3(5Z,8Z,11Z)-O(14R,15S)); PC(22:2(13Z,16Z)/20:3(5Z,8Z,14Z)-O(11S,12R)); PC(22:2(13Z,16Z)/20:3(6,8,11)-OH(5)); PC(22:2(13Z,16Z)/20:3(8Z,11Z,14Z)-2OH(5,6)); PC(22:2(13Z,16Z)/20:3(8Z,11Z,14Z)-O(5,6)); PC(22:2(13Z,16Z)/20:4(5E,8Z,12Z,14Z)-OH(11R)); PC(22:2(13Z,16Z)/20:4(5Z,7E,11Z,14Z)-OH(9)); PC(22:2(13Z,16Z)/20:4(5Z,8Z,10E,14Z)-OH(12S)); PC(22:2(13Z,16Z)/20:4(5Z,8Z,11Z,13E)+=O(15)); PC(22:2(13Z,16Z)/20:4(5Z,8Z,11Z,13E)-OH(15S)); PC(22:2(13Z,16Z)/20:4(5Z,8Z,11Z,14Z)-OH(16R)); PC(22:2(13Z,16Z)/20:4(5Z,8Z,11Z,14Z)-OH(17)); PC(22:2(13Z,16Z)/20:4(5Z,8Z,11Z,14Z)-OH(18R)); PC(22:2(13Z,16Z)/20:4(5Z,8Z,11Z,14Z)-OH(19S)); PC(22:2(13Z,16Z)/20:4(5Z,8Z,11Z,14Z)-OH(20)); PC(22:2(13Z,16Z)/20:4(6E,8Z,11Z,13E)-2OH(5S,15S)); PC(22:2(13Z,16Z)/20:4(6E,8Z,11Z,14Z)+=O(5)); PC(22:2(13Z,16Z)/20:4(6E,8Z,11Z,14Z)-OH(5S)); PC(22:2(13Z,16Z)/20:4(6Z,8E,10E,14Z)-2OH(5S,12R)); PC(22:2(13Z,16Z)/20:4(7E,9E,11Z,13E)-3OH(5S,6R,15S)); PC(22:2(13Z,16Z)/20:4(8Z,11Z,14Z,17Z)-2OH(5S,6R)); PC(22:2(13Z,16Z)/20:5(5Z,8Z,10E,14Z,17Z)-OH(12)); PC(22:2(13Z,16Z)/20:5(5Z,8Z,11Z,14Z,16E)-OH(18)); PC(22:2(13Z,16Z)/20:5(5Z,8Z,11Z,14Z,16E)-OH(18R)); PC(22:2(13Z,16Z)/20:5(6E,8Z,11Z,14Z,17Z)-OH(5)); PC(22:2(13Z,16Z)/20:5(7Z,9Z,11E,13E,17Z)-3OH(5,6,15)); PC(22:2(13Z,16Z)/22:5(4Z,7Z,10Z,13Z,19Z)-O(16,17)); PC(22:2(13Z,16Z)/22:6(4Z,7Z,10Z,12E,16Z,19Z)-OH(14)); PC(22:2(13Z,16Z)/22:6(4Z,7Z,10Z,13E,15E,19Z)-OH(17)); PC(22:2(13Z,16Z)/22:6(4Z,7Z,11E,13Z,15E,19Z)-2OH(10S,17)); PC(22:2(13Z,16Z)/22:6(4Z,8Z,10Z,13Z,16Z,19Z)-OH(7)); PC(22:2(13Z,16Z)/22:6(5Z,7Z,10Z,13Z,16Z,19Z)-OH(4)); PC(22:2(13Z,16Z)/22:6(5Z,8E,10Z,13Z,15E,19Z)-2OH(7S, 17S)); PC(22:2(13Z,16Z)/5-iso PGF2VI); PC(22:2(13Z,16Z)/6 keto-PGF1alpha); PC(22:2(13Z,16Z)/LTE4); PC(22:2(13Z,16Z)/PGD1); PC(22:2(13Z,16Z)/PGD2); PC(22:2(13Z,16Z)/PGE1); PC(22:2(13Z,16Z)/PGE2); PC(22:2(13Z,16Z)/PGF1alpha); PC(22:2(13Z,16Z)/PGF2alpha); PC(22:2(13Z,16Z)/PGJ2); PC(22:2(13Z,16Z)/TXB2); PC(22:3(10Z,13Z,16Z)/18:1(12Z)-2OH(9,10)); PC(22:3(10Z,13Z,16Z)/18:1(12Z)-O(9S,10R)); PC(22:3(10Z,13Z,16Z)/18:1(9Z)-O(12,13)); PC(22:3(10Z,13Z,16Z)/18:2(10E,12Z)+=O(9)); PC(22:3(10Z,13Z,16Z)/18:2(9Z,11E)+=O(13)); PC(22:3(10Z,13Z,16Z)/18:3(10,12,15)-OH(9)); PC(22:3(10Z,13Z,16Z)/18:3(9,11,15)-OH(13)); PC(22:3(10Z,13Z,16Z)/20:3(5Z,11Z,14Z)-O(8,9)); PC(22:3(10Z,13Z,16Z)/20:3(5Z,8Z,11Z)-O(14R,15S)); PC(22:3(10Z,13Z,16Z)/20:3(5Z,8Z,14Z)-O(11S,12R)); PC(22:3(10Z,13Z,16Z)/20:3(6,8,11)-OH(5)); PC(22:3(10Z,13Z,16Z)/20:3(8Z,11Z,14Z)-2OH(5,6)); PC(22:3(10Z,13Z,16Z)/20:3(8Z,11Z,14Z)-O(5,6)); PC(22:3(10Z,13Z,16Z)/20:4(5E,8Z,12Z,14Z)-OH(11R)); PC(22:3(10Z,13Z,16Z)/20:4(5Z,7E,11Z,14Z)-OH(9)); PC(22:3(10Z,13Z,16Z)/20:4(5Z,8Z,10E,14Z)-OH(12S)); PC(22:3(10Z,13Z,16Z)/20:4(5Z,8Z,11Z,13E)+=O(15)); PC(22:3(10Z,13Z,16Z)/20:4(5Z,8Z,11Z,13E)-OH(15S)); PC(22:3(10Z,13Z,16Z)/20:4(5Z,8Z,11Z,14Z)-OH(16R)); PC(22:3(10Z,13Z,16Z)/20:4(5Z,8Z,11Z,14Z)-OH(17)); PC(22:3(10Z,13Z,16Z)/20:4(5Z,8Z,11Z,14Z)-OH(18R)); PC(22:3(10Z,13Z,16Z)/20:4(5Z,8Z,11Z,14Z)-OH(19S)); PC(22:3(10Z,13Z,16Z)/20:4(5Z,8Z,11Z,14Z)-OH(20)); PC(22:3(10Z,13Z,16Z)/20:4(6E,8Z,11Z,13E)-2OH(5S,15S)); PC(22:3(10Z,13Z,16Z)/20:4(6E,8Z,11Z,14Z)+=O(5)); PC(22:3(10Z,13Z,16Z)/20:4(6E,8Z,11Z,14Z)-OH(5S)); PC(22:3(10Z,13Z,16Z)/20:4(6Z,8E,10E,14Z)-2OH(5S,12R)); PC(22:3(10Z,13Z,16Z)/20:4(7E,9E,11Z,13E)-3OH(5S,6R,15S)); PC(22:3(10Z,13Z,16Z)/20:4(8Z,11Z,14Z,17Z)-2OH(5S,6R)); PC(22:3(10Z,13Z,16Z)/20:5(5Z,8Z,10E,14Z,17Z)-OH(12)); PC(22:3(10Z,13Z,16Z)/20:5(5Z,8Z,11Z,14Z,16E)-OH(18)); PC(22:3(10Z,13Z,16Z)/20:5(5Z,8Z,11Z,14Z,16E)-OH(18R)); PC(22:3(10Z,13Z,16Z)/20:5(6E,8Z,11Z,14Z,17Z)-OH(5)); PC(22:3(10Z,13Z,16Z)/20:5(7Z,9Z,11E,13E,17Z)-3OH(5,6,15)); PC(22:3(10Z,13Z,16Z)/22:5(4Z,7Z,10Z,13Z,19Z)-O(16,17)); PC(22:3(10Z,13Z,16Z)/22:6(4Z,7Z,10Z,12E,16Z,19Z)-OH(14)); PC(22:3(10Z,13Z,16Z)/22:6(4Z,7Z,10Z,13E,15E,19Z)-OH(17)); PC(22:3(10Z,13Z,16Z)/22:6(4Z,7Z,11E,13Z,15E,19Z)-2OH(10S,17)); PC(22:3(10Z,13Z,16Z)/22:6(4Z,8Z,10Z,13Z,16Z,19Z)-OH(7)); PC(22:3(10Z,13Z,16Z)/22:6(5Z,7Z,10Z,13Z,16Z,19Z)-OH(4)); PC(22:3(10Z,13Z,16Z)/22:6(5Z,8E,10Z,13Z,15E,19Z)-2OH(7S, 17S)); PC(22:3(10Z,13Z,16Z)/5-iso PGF2VI); PC(22:3(10Z,13Z,16Z)/6 keto-PGF1alpha); PC(22:3(10Z,13Z,16Z)/LTE4); PC(22:3(10Z,13Z,16Z)/PGD1); PC(22:3(10Z,13Z,16Z)/PGD2); PC(22:3(10Z,13Z,16Z)/PGE1); PC(22:3(10Z,13Z,16Z)/PGE2); PC(22:3(10Z,13Z,16Z)/PGF1alpha); PC(22:3(10Z,13Z,16Z)/PGF2alpha); PC(22:3(10Z,13Z,16Z)/PGJ2); PC(22:3(10Z,13Z,16Z)/TXB2); PC(22:4(7Z,10Z,13Z,16Z)/18:1(12Z)-2OH(9,10)); PC(22:4(7Z,10Z,13Z,16Z)/18:1(12Z)-O(9S,10R)); PC(22:4(7Z,10Z,13Z,16Z)/18:1(9Z)-O(12,13)); PC(22:4(7Z,10Z,13Z,16Z)/18:2(10E,12Z)+=O(9)); PC(22:4(7Z,10Z,13Z,16Z)/18:2(9Z,11E)+=O(13)); PC(22:4(7Z,10Z,13Z,16Z)/18:3(10,12,15)-OH(9)); PC(22:4(7Z,10Z,13Z,16Z)/18:3(9,11,15)-OH(13)); PC(22:4(7Z,10Z,13Z,16Z)/20:3(5Z,11Z,14Z)-O(8,9)); PC(22:4(7Z,10Z,13Z,16Z)/20:3(5Z,8Z,11Z)-O(14R,15S)); PC(22:4(7Z,10Z,13Z,16Z)/20:3(5Z,8Z,14Z)-O(11S,12R)); PC(22:4(7Z,10Z,13Z,16Z)/20:3(6,8,11)-OH(5)); PC(22:4(7Z,10Z,13Z,16Z)/20:3(8Z,11Z,14Z)-2OH(5,6)); PC(22:4(7Z,10Z,13Z,16Z)/20:3(8Z,11Z,14Z)-O(5,6)); PC(22:4(7Z,10Z,13Z,16Z)/20:4(5E,8Z,12Z,14Z)-OH(11R)); PC(22:4(7Z,10Z,13Z,16Z)/20:4(5Z,7E,11Z,14Z)-OH(9)); PC(22:4(7Z,10Z,13Z,16Z)/20:4(5Z,8Z,10E,14Z)-OH(12S)); PC(22:4(7Z,10Z,13Z,16Z)/20:4(5Z,8Z,11Z,13E)+=O(15)); PC(22:4(7Z,10Z,13Z,16Z)/20:4(5Z,8Z,11Z,13E)-OH(15S)); PC(22:4(7Z,10Z,13Z,16Z)/20:4(5Z,8Z,11Z,14Z)-OH(16R)); PC(22:4(7Z,10Z,13Z,16Z)/20:4(5Z,8Z,11Z,14Z)-OH(17)); PC(22:4(7Z,10Z,13Z,16Z)/20:4(5Z,8Z,11Z,14Z)-OH(18R)); PC(22:4(7Z,10Z,13Z,16Z)/20:4(5Z,8Z,11Z,14Z)-OH(19S)); PC(22:4(7Z,10Z,13Z,16Z)/20:4(5Z,8Z,11Z,14Z)-OH(20)); PC(22:4(7Z,10Z,13Z,16Z)/20:4(6E,8Z,11Z,13E)-2OH(5S,15S)); PC(22:4(7Z,10Z,13Z,16Z)/20:4(6E,8Z,11Z,14Z)+=O(5)); PC(22:4(7Z,10Z,13Z,16Z)/20:4(6E,8Z,11Z,14Z)-OH(5S)); PC(22:4(7Z,10Z,13Z,16Z)/20:4(6Z,8E,10E,14Z)-2OH(5S,12R)); PC(22:4(7Z,10Z,13Z,16Z)/20:4(7E,9E,11Z,13E)-3OH(5S,6R,15S)); PC(22:4(7Z,10Z,13Z,16Z)/20:4(8Z,11Z,14Z,17Z)-2OH(5S,6R)); PC(22:4(7Z,10Z,13Z,16Z)/20:5(5Z,8Z,10E,14Z,17Z)-OH(12)); PC(22:4(7Z,10Z,13Z,16Z)/20:5(5Z,8Z,11Z,14Z,16E)-OH(18)); PC(22:4(7Z,10Z,13Z,16Z)/20:5(5Z,8Z,11Z,14Z,16E)-OH(18R)); PC(22:4(7Z,10Z,13Z,16Z)/20:5(6E,8Z,11Z,14Z,17Z)-OH(5)); PC(22:4(7Z,10Z,13Z,16Z)/20:5(7Z,9Z,11E,13E,17Z)-3OH(5,6,15)); PC(22:4(7Z,10Z,13Z,16Z)/22:5(4Z,7Z,10Z,13Z,19Z)-O(16,17)); PC(22:4(7Z,10Z,13Z,16Z)/22:6(4Z,7Z,10Z,12E,16Z,19Z)-OH(14)); PC(22:4(7Z,10Z,13Z,16Z)/22:6(4Z,7Z,10Z,13E,15E,19Z)-OH(17)); PC(22:4(7Z,10Z,13Z,16Z)/22:6(4Z,7Z,11E,13Z,15E,19Z)-2OH(10S,17)); PC(22:4(7Z,10Z,13Z,16Z)/22:6(4Z,8Z,10Z,13Z,16Z,19Z)-OH(7)); PC(22:4(7Z,10Z,13Z,16Z)/22:6(5Z,7Z,10Z,13Z,16Z,19Z)-OH(4)); PC(22:4(7Z,10Z,13Z,16Z)/22:6(5Z,8E,10Z,13Z,15E,19Z)-2OH(7S, 17S)); PC(22:4(7Z,10Z,13Z,16Z)/5-iso PGF2VI); PC(22:4(7Z,10Z,13Z,16Z)/6 keto-PGF1alpha); PC(22:4(7Z,10Z,13Z,16Z)/LTE4); PC(22:4(7Z,10Z,13Z,16Z)/PGD1); PC(22:4(7Z,10Z,13Z,16Z)/PGD2); PC(22:4(7Z,10Z,13Z,16Z)/PGE1); PC(22:4(7Z,10Z,13Z,16Z)/PGE2); PC(22:4(7Z,10Z,13Z,16Z)/PGF1alpha); PC(22:4(7Z,10Z,13Z,16Z)/PGF2alpha); PC(22:4(7Z,10Z,13Z,16Z)/PGJ2); PC(22:4(7Z,10Z,13Z,16Z)/TXB2); PC(22:5(4Z,7Z,10Z,13Z,16Z)/18:1(12Z)-2OH(9,10)); PC(22:5(4Z,7Z,10Z,13Z,16Z)/18:1(12Z)-O(9S,10R)); PC(22:5(4Z,7Z,10Z,13Z,16Z)/18:1(9Z)-O(12,13)); PC(22:5(4Z,7Z,10Z,13Z,16Z)/18:2(10E,12Z)+=O(9)); PC(22:5(4Z,7Z,10Z,13Z,16Z)/18:2(9Z,11E)+=O(13)); PC(22:5(4Z,7Z,10Z,13Z,16Z)/18:3(10,12,15)-OH(9)); PC(22:5(4Z,7Z,10Z,13Z,16Z)/18:3(9,11,15)-OH(13)); PC(22:5(4Z,7Z,10Z,13Z,16Z)/20:3(5Z,11Z,14Z)-O(8,9)); PC(22:5(4Z,7Z,10Z,13Z,16Z)/20:3(5Z,8Z,11Z)-O(14R,15S)); PC(22:5(4Z,7Z,10Z,13Z,16Z)/20:3(5Z,8Z,14Z)-O(11S,12R)); PC(22:5(4Z,7Z,10Z,13Z,16Z)/20:3(6,8,11)-OH(5)); PC(22:5(4Z,7Z,10Z,13Z,16Z)/20:3(8Z,11Z,14Z)-2OH(5,6)); PC(22:5(4Z,7Z,10Z,13Z,16Z)/20:3(8Z,11Z,14Z)-O(5,6)); PC(22:5(4Z,7Z,10Z,13Z,16Z)/20:4(5E,8Z,12Z,14Z)-OH(11R)); PC(22:5(4Z,7Z,10Z,13Z,16Z)/20:4(5Z,7E,11Z,14Z)-OH(9)); PC(22:5(4Z,7Z,10Z,13Z,16Z)/20:4(5Z,8Z,10E,14Z)-OH(12S)); PC(22:5(4Z,7Z,10Z,13Z,16Z)/20:4(5Z,8Z,11Z,13E)+=O(15)); PC(22:5(4Z,7Z,10Z,13Z,16Z)/20:4(5Z,8Z,11Z,13E)-OH(15S)); PC(22:5(4Z,7Z,10Z,13Z,16Z)/20:4(5Z,8Z,11Z,14Z)-OH(16R)); PC(22:5(4Z,7Z,10Z,13Z,16Z)/20:4(5Z,8Z,11Z,14Z)-OH(17)); PC(22:5(4Z,7Z,10Z,13Z,16Z)/20:4(5Z,8Z,11Z,14Z)-OH(18R)); PC(22:5(4Z,7Z,10Z,13Z,16Z)/20:4(5Z,8Z,11Z,14Z)-OH(19S)); PC(22:5(4Z,7Z,10Z,13Z,16Z)/20:4(5Z,8Z,11Z,14Z)-OH(20)); PC(22:5(4Z,7Z,10Z,13Z,16Z)/20:4(6E,8Z,11Z,13E)-2OH(5S,15S)); PC(22:5(4Z,7Z,10Z,13Z,16Z)/20:4(6E,8Z,11Z,14Z)+=O(5)); PC(22:5(4Z,7Z,10Z,13Z,16Z)/20:4(6E,8Z,11Z,14Z)-OH(5S)); PC(22:5(4Z,7Z,10Z,13Z,16Z)/20:4(6Z,8E,10E,14Z)-2OH(5S,12R)); PC(22:5(4Z,7Z,10Z,13Z,16Z)/20:4(7E,9E,11Z,13E)-3OH(5S,6R,15S)); PC(22:5(4Z,7Z,10Z,13Z,16Z)/20:4(8Z,11Z,14Z,17Z)-2OH(5S,6R)); PC(22:5(4Z,7Z,10Z,13Z,16Z)/20:5(5Z,8Z,10E,14Z,17Z)-OH(12)); PC(22:5(4Z,7Z,10Z,13Z,16Z)/20:5(5Z,8Z,11Z,14Z,16E)-OH(18)); PC(22:5(4Z,7Z,10Z,13Z,16Z)/20:5(5Z,8Z,11Z,14Z,16E)-OH(18R)); PC(22:5(4Z,7Z,10Z,13Z,16Z)/20:5(6E,8Z,11Z,14Z,17Z)-OH(5)); PC(22:5(4Z,7Z,10Z,13Z,16Z)/20:5(7Z,9Z,11E,13E,17Z)-3OH(5,6,15)); PC(22:5(4Z,7Z,10Z,13Z,16Z)/22:5(4Z,7Z,10Z,13Z,19Z)-O(16,17)); PC(22:5(4Z,7Z,10Z,13Z,16Z)/22:6(4Z,7Z,10Z,12E,16Z,19Z)-OH(14)); PC(22:5(4Z,7Z,10Z,13Z,16Z)/22:6(4Z,7Z,10Z,13E,15E,19Z)-OH(17)); PC(22:5(4Z,7Z,10Z,13Z,16Z)/22:6(4Z,7Z,11E,13Z,15E,19Z)-2OH(10S,17)); PC(22:5(4Z,7Z,10Z,13Z,16Z)/22:6(4Z,8Z,10Z,13Z,16Z,19Z)-OH(7)); PC(22:5(4Z,7Z,10Z,13Z,16Z)/22:6(5Z,7Z,10Z,13Z,16Z,19Z)-OH(4)); PC(22:5(4Z,7Z,10Z,13Z,16Z)/22:6(5Z,8E,10Z,13Z,15E,19Z)-2OH(7S, 17S)); PC(22:5(4Z,7Z,10Z,13Z,16Z)/5-iso PGF2VI); PC(22:5(4Z,7Z,10Z,13Z,16Z)/6 keto-PGF1alpha); PC(22:5(4Z,7Z,10Z,13Z,16Z)/LTE4); PC(22:5(4Z,7Z,10Z,13Z,16Z)/PGD1); PC(22:5(4Z,7Z,10Z,13Z,16Z)/PGD2); PC(22:5(4Z,7Z,10Z,13Z,16Z)/PGE1); PC(22:5(4Z,7Z,10Z,13Z,16Z)/PGE2); PC(22:5(4Z,7Z,10Z,13Z,16Z)/PGF1alpha); PC(22:5(4Z,7Z,10Z,13Z,16Z)/PGF2alpha); PC(22:5(4Z,7Z,10Z,13Z,16Z)/PGJ2); PC(22:5(4Z,7Z,10Z,13Z,16Z)/TXB2); PC(22:5(4Z,7Z,10Z,13Z,19Z)-O(16,17)/14:0); PC(22:5(4Z,7Z,10Z,13Z,19Z)-O(16,17)/14:1(9Z)); PC(22:5(4Z,7Z,10Z,13Z,19Z)-O(16,17)/15:0); PC(22:5(4Z,7Z,10Z,13Z,19Z)-O(16,17)/16:0); PC(22:5(4Z,7Z,10Z,13Z,19Z)-O(16,17)/16:1(9Z)); PC(22:5(4Z,7Z,10Z,13Z,19Z)-O(16,17)/17:0); PC(22:5(4Z,7Z,10Z,13Z,19Z)-O(16,17)/18:0); PC(22:5(4Z,7Z,10Z,13Z,19Z)-O(16,17)/18:1(11Z)); PC(22:5(4Z,7Z,10Z,13Z,19Z)-O(16,17)/18:1(9Z)); PC(22:5(4Z,7Z,10Z,13Z,19Z)-O(16,17)/18:2(9Z,12Z)); PC(22:5(4Z,7Z,10Z,13Z,19Z)-O(16,17)/18:3(6Z,9Z,12Z)); PC(22:5(4Z,7Z,10Z,13Z,19Z)-O(16,17)/18:3(9Z,12Z,15Z)); PC(22:5(4Z,7Z,10Z,13Z,19Z)-O(16,17)/18:4(6Z,9Z,12Z,15Z)); PC(22:5(4Z,7Z,10Z,13Z,19Z)-O(16,17)/20:0); PC(22:5(4Z,7Z,10Z,13Z,19Z)-O(16,17)/20:1(11Z)); PC(22:5(4Z,7Z,10Z,13Z,19Z)-O(16,17)/20:2(11Z,14Z)); PC(22:5(4Z,7Z,10Z,13Z,19Z)-O(16,17)/20:3(5Z,8Z,11Z)); PC(22:5(4Z,7Z,10Z,13Z,19Z)-O(16,17)/20:3(8Z,11Z,14Z)); PC(22:5(4Z,7Z,10Z,13Z,19Z)-O(16,17)/20:4(5Z,8Z,11Z,14Z)); PC(22:5(4Z,7Z,10Z,13Z,19Z)-O(16,17)/20:4(8Z,11Z,14Z,17Z)); PC(22:5(4Z,7Z,10Z,13Z,19Z)-O(16,17)/20:5(5Z,8Z,11Z,14Z,17Z)); PC(22:5(4Z,7Z,10Z,13Z,19Z)-O(16,17)/22:0); PC(22:5(4Z,7Z,10Z,13Z,19Z)-O(16,17)/22:1(13Z)); PC(22:5(4Z,7Z,10Z,13Z,19Z)-O(16,17)/22:2(13Z,16Z)); PC(22:5(4Z,7Z,10Z,13Z,19Z)-O(16,17)/22:3(10Z,13Z,16Z)); PC(22:5(4Z,7Z,10Z,13Z,19Z)-O(16,17)/22:4(7Z,10Z,13Z,16Z)); PC(22:5(4Z,7Z,10Z,13Z,19Z)-O(16,17)/22:5(4Z,7Z,10Z,13Z,16Z)); PC(22:5(4Z,7Z,10Z,13Z,19Z)-O(16,17)/22:5(7Z,10Z,13Z,16Z,19Z)); PC(22:5(4Z,7Z,10Z,13Z,19Z)-O(16,17)/22:6(4Z,7Z,10Z,13Z,16Z,19Z)); PC(22:5(4Z,7Z,10Z,13Z,19Z)-O(16,17)/24:0); PC(22:5(4Z,7Z,10Z,13Z,19Z)-O(16,17)/24:1(15Z)); PC(22:5(4Z,7Z,10Z,13Z,19Z)-O(16,17)/2:0); PC(22:5(4Z,7Z,10Z,13Z,19Z)-O(16,17)/DiMe(11,3)); PC(22:5(4Z,7Z,10Z,13Z,19Z)-O(16,17)/DiMe(11,5)); PC(22:5(4Z,7Z,10Z,13Z,19Z)-O(16,17)/DiMe(13,5)); PC(22:5(4Z,7Z,10Z,13Z,19Z)-O(16,17)/DiMe(9,3)); PC(22:5(4Z,7Z,10Z,13Z,19Z)-O(16,17)/DiMe(9,5)); PC(22:5(4Z,7Z,10Z,13Z,19Z)-O(16,17)/P-16:0); PC(22:5(4Z,7Z,10Z,13Z,19Z)-O(16,17)/P-18:0); PC(22:5(4Z,7Z,10Z,13Z,19Z)-O(16,17)/P-18:1(11Z)); PC(22:5(4Z,7Z,10Z,13Z,19Z)-O(16,17)/P-18:1(9Z)); PC(22:5(7Z,10Z,13Z,16Z,19Z)/18:1(12Z)-2OH(9,10)); PC(22:5(7Z,10Z,13Z,16Z,19Z)/18:1(12Z)-O(9S,10R)); PC(22:5(7Z,10Z,13Z,16Z,19Z)/18:1(9Z)-O(12,13)); PC(22:5(7Z,10Z,13Z,16Z,19Z)/18:2(10E,12Z)+=O(9)); PC(22:5(7Z,10Z,13Z,16Z,19Z)/18:2(9Z,11E)+=O(13)); PC(22:5(7Z,10Z,13Z,16Z,19Z)/18:3(10,12,15)-OH(9)); PC(22:5(7Z,10Z,13Z,16Z,19Z)/18:3(9,11,15)-OH(13)); PC(22:5(7Z,10Z,13Z,16Z,19Z)/20:3(5Z,11Z,14Z)-O(8,9)); PC(22:5(7Z,10Z,13Z,16Z,19Z)/20:3(5Z,8Z,11Z)-O(14R,15S)); PC(22:5(7Z,10Z,13Z,16Z,19Z)/20:3(5Z,8Z,14Z)-O(11S,12R)); PC(22:5(7Z,10Z,13Z,16Z,19Z)/20:3(6,8,11)-OH(5)); PC(22:5(7Z,10Z,13Z,16Z,19Z)/20:3(8Z,11Z,14Z)-2OH(5,6)); PC(22:5(7Z,10Z,13Z,16Z,19Z)/20:3(8Z,11Z,14Z)-O(5,6)); PC(22:5(7Z,10Z,13Z,16Z,19Z)/20:4(5E,8Z,12Z,14Z)-OH(11R)); PC(22:5(7Z,10Z,13Z,16Z,19Z)/20:4(5Z,7E,11Z,14Z)-OH(9)); PC(22:5(7Z,10Z,13Z,16Z,19Z)/20:4(5Z,8Z,10E,14Z)-OH(12S)); PC(22:5(7Z,10Z,13Z,16Z,19Z)/20:4(5Z,8Z,11Z,13E)+=O(15)); PC(22:5(7Z,10Z,13Z,16Z,19Z)/20:4(5Z,8Z,11Z,13E)-OH(15S)); PC(22:5(7Z,10Z,13Z,16Z,19Z)/20:4(5Z,8Z,11Z,14Z)-OH(16R)); PC(22:5(7Z,10Z,13Z,16Z,19Z)/20:4(5Z,8Z,11Z,14Z)-OH(17)); PC(22:5(7Z,10Z,13Z,16Z,19Z)/20:4(5Z,8Z,11Z,14Z)-OH(18R)); PC(22:5(7Z,10Z,13Z,16Z,19Z)/20:4(5Z,8Z,11Z,14Z)-OH(19S)); PC(22:5(7Z,10Z,13Z,16Z,19Z)/20:4(5Z,8Z,11Z,14Z)-OH(20)); PC(22:5(7Z,10Z,13Z,16Z,19Z)/20:4(6E,8Z,11Z,13E)-2OH(5S,15S)); PC(22:5(7Z,10Z,13Z,16Z,19Z)/20:4(6E,8Z,11Z,14Z)+=O(5)); PC(22:5(7Z,10Z,13Z,16Z,19Z)/20:4(6E,8Z,11Z,14Z)-OH(5S)); PC(22:5(7Z,10Z,13Z,16Z,19Z)/20:4(6Z,8E,10E,14Z)-2OH(5S,12R)); PC(22:5(7Z,10Z,13Z,16Z,19Z)/20:4(7E,9E,11Z,13E)-3OH(5S,6R,15S)); PC(22:5(7Z,10Z,13Z,16Z,19Z)/20:4(8Z,11Z,14Z,17Z)-2OH(5S,6R)); PC(22:5(7Z,10Z,13Z,16Z,19Z)/20:5(5Z,8Z,10E,14Z,17Z)-OH(12)); PC(22:5(7Z,10Z,13Z,16Z,19Z)/20:5(5Z,8Z,11Z,14Z,16E)-OH(18)); PC(22:5(7Z,10Z,13Z,16Z,19Z)/20:5(5Z,8Z,11Z,14Z,16E)-OH(18R)); PC(22:5(7Z,10Z,13Z,16Z,19Z)/20:5(6E,8Z,11Z,14Z,17Z)-OH(5)); PC(22:5(7Z,10Z,13Z,16Z,19Z)/20:5(7Z,9Z,11E,13E,17Z)-3OH(5,6,15)); PC(22:5(7Z,10Z,13Z,16Z,19Z)/22:5(4Z,7Z,10Z,13Z,19Z)-O(16,17)); PC(22:5(7Z,10Z,13Z,16Z,19Z)/22:6(4Z,7Z,10Z,12E,16Z,19Z)-OH(14)); PC(22:5(7Z,10Z,13Z,16Z,19Z)/22:6(4Z,7Z,10Z,13E,15E,19Z)-OH(17)); PC(22:5(7Z,10Z,13Z,16Z,19Z)/22:6(4Z,7Z,11E,13Z,15E,19Z)-2OH(10S,17)); PC(22:5(7Z,10Z,13Z,16Z,19Z)/22:6(4Z,8Z,10Z,13Z,16Z,19Z)-OH(7)); PC(22:5(7Z,10Z,13Z,16Z,19Z)/22:6(5Z,7Z,10Z,13Z,16Z,19Z)-OH(4)); PC(22:5(7Z,10Z,13Z,16Z,19Z)/22:6(5Z,8E,10Z,13Z,15E,19Z)-2OH(7S, 17S)); PC(22:5(7Z,10Z,13Z,16Z,19Z)/5-iso PGF2VI); PC(22:5(7Z,10Z,13Z,16Z,19Z)/6 keto-PGF1alpha); PC(22:5(7Z,10Z,13Z,16Z,19Z)/LTE4); PC(22:5(7Z,10Z,13Z,16Z,19Z)/PGD1); PC(22:5(7Z,10Z,13Z,16Z,19Z)/PGD2); PC(22:5(7Z,10Z,13Z,16Z,19Z)/PGE1); PC(22:5(7Z,10Z,13Z,16Z,19Z)/PGE2); PC(22:5(7Z,10Z,13Z,16Z,19Z)/PGF1alpha); PC(22:5(7Z,10Z,13Z,16Z,19Z)/PGF2alpha); PC(22:5(7Z,10Z,13Z,16Z,19Z)/PGJ2); PC(22:5(7Z,10Z,13Z,16Z,19Z)/TXB2); PC(22:6(4Z,7Z,10Z,12E,16Z,19Z)-OH(14)/14:0); PC(22:6(4Z,7Z,10Z,12E,16Z,19Z)-OH(14)/14:1(9Z)); PC(22:6(4Z,7Z,10Z,12E,16Z,19Z)-OH(14)/15:0); PC(22:6(4Z,7Z,10Z,12E,16Z,19Z)-OH(14)/16:0); PC(22:6(4Z,7Z,10Z,12E,16Z,19Z)-OH(14)/16:1(9Z)); PC(22:6(4Z,7Z,10Z,12E,16Z,19Z)-OH(14)/17:0); PC(22:6(4Z,7Z,10Z,12E,16Z,19Z)-OH(14)/18:0); PC(22:6(4Z,7Z,10Z,12E,16Z,19Z)-OH(14)/18:1(11Z)); PC(22:6(4Z,7Z,10Z,12E,16Z,19Z)-OH(14)/18:1(9Z)); PC(22:6(4Z,7Z,10Z,12E,16Z,19Z)-OH(14)/18:2(9Z,12Z)); PC(22:6(4Z,7Z,10Z,12E,16Z,19Z)-OH(14)/18:3(6Z,9Z,12Z)); PC(22:6(4Z,7Z,10Z,12E,16Z,19Z)-OH(14)/18:3(9Z,12Z,15Z)); PC(22:6(4Z,7Z,10Z,12E,16Z,19Z)-OH(14)/18:4(6Z,9Z,12Z,15Z)); PC(22:6(4Z,7Z,10Z,12E,16Z,19Z)-OH(14)/20:0); PC(22:6(4Z,7Z,10Z,12E,16Z,19Z)-OH(14)/20:1(11Z)); PC(22:6(4Z,7Z,10Z,12E,16Z,19Z)-OH(14)/20:2(11Z,14Z)); PC(22:6(4Z,7Z,10Z,12E,16Z,19Z)-OH(14)/20:3(5Z,8Z,11Z)); PC(22:6(4Z,7Z,10Z,12E,16Z,19Z)-OH(14)/20:3(8Z,11Z,14Z)); PC(22:6(4Z,7Z,10Z,12E,16Z,19Z)-OH(14)/20:4(5Z,8Z,11Z,14Z)); PC(22:6(4Z,7Z,10Z,12E,16Z,19Z)-OH(14)/20:4(8Z,11Z,14Z,17Z)); PC(22:6(4Z,7Z,10Z,12E,16Z,19Z)-OH(14)/20:5(5Z,8Z,11Z,14Z,17Z)); PC(22:6(4Z,7Z,10Z,12E,16Z,19Z)-OH(14)/22:0); PC(22:6(4Z,7Z,10Z,12E,16Z,19Z)-OH(14)/22:1(13Z)); PC(22:6(4Z,7Z,10Z,12E,16Z,19Z)-OH(14)/22:2(13Z,16Z)); PC(22:6(4Z,7Z,10Z,12E,16Z,19Z)-OH(14)/22:3(10Z,13Z,16Z)); PC(22:6(4Z,7Z,10Z,12E,16Z,19Z)-OH(14)/22:4(7Z,10Z,13Z,16Z)); PC(22:6(4Z,7Z,10Z,12E,16Z,19Z)-OH(14)/22:5(4Z,7Z,10Z,13Z,16Z)); PC(22:6(4Z,7Z,10Z,12E,16Z,19Z)-OH(14)/22:5(7Z,10Z,13Z,16Z,19Z)); PC(22:6(4Z,7Z,10Z,12E,16Z,19Z)-OH(14)/22:6(4Z,7Z,10Z,13Z,16Z,19Z)); PC(22:6(4Z,7Z,10Z,12E,16Z,19Z)-OH(14)/24:0); PC(22:6(4Z,7Z,10Z,12E,16Z,19Z)-OH(14)/24:1(15Z)); PC(22:6(4Z,7Z,10Z,12E,16Z,19Z)-OH(14)/2:0); PC(22:6(4Z,7Z,10Z,12E,16Z,19Z)-OH(14)/DiMe(11,3)); PC(22:6(4Z,7Z,10Z,12E,16Z,19Z)-OH(14)/DiMe(13,5)); PC(22:6(4Z,7Z,10Z,12E,16Z,19Z)-OH(14)/DiMe(9,3)); PC(22:6(4Z,7Z,10Z,12E,16Z,19Z)-OH(14)/DiMe(9,5)); PC(22:6(4Z,7Z,10Z,12E,16Z,19Z)-OH(14)/P-16:0); PC(22:6(4Z,7Z,10Z,12E,16Z,19Z)-OH(14)/P-18:0); PC(22:6(4Z,7Z,10Z,12E,16Z,19Z)-OH(14)/P-18:1(11Z)); PC(22:6(4Z,7Z,10Z,12E,16Z,19Z)-OH(14)/P-18:1(9Z)); PC(22:6(4Z,7Z,10Z,13E,15E,19Z)-OH(17)/14:0); PC(22:6(4Z,7Z,10Z,13E,15E,19Z)-OH(17)/14:1(9Z)); PC(22:6(4Z,7Z,10Z,13E,15E,19Z)-OH(17)/15:0); PC(22:6(4Z,7Z,10Z,13E,15E,19Z)-OH(17)/16:0); PC(22:6(4Z,7Z,10Z,13E,15E,19Z)-OH(17)/16:1(9Z)); PC(22:6(4Z,7Z,10Z,13E,15E,19Z)-OH(17)/17:0); PC(22:6(4Z,7Z,10Z,13E,15E,19Z)-OH(17)/18:0); PC(22:6(4Z,7Z,10Z,13E,15E,19Z)-OH(17)/18:1(11Z)); PC(22:6(4Z,7Z,10Z,13E,15E,19Z)-OH(17)/18:1(9Z)); PC(22:6(4Z,7Z,10Z,13E,15E,19Z)-OH(17)/18:2(9Z,12Z)); PC(22:6(4Z,7Z,10Z,13E,15E,19Z)-OH(17)/18:3(6Z,9Z,12Z)); PC(22:6(4Z,7Z,10Z,13E,15E,19Z)-OH(17)/18:3(9Z,12Z,15Z)); PC(22:6(4Z,7Z,10Z,13E,15E,19Z)-OH(17)/18:4(6Z,9Z,12Z,15Z)); PC(22:6(4Z,7Z,10Z,13E,15E,19Z)-OH(17)/20:0); PC(22:6(4Z,7Z,10Z,13E,15E,19Z)-OH(17)/20:1(11Z)); PC(22:6(4Z,7Z,10Z,13E,15E,19Z)-OH(17)/20:2(11Z,14Z)); PC(22:6(4Z,7Z,10Z,13E,15E,19Z)-OH(17)/20:3(5Z,8Z,11Z)); PC(22:6(4Z,7Z,10Z,13E,15E,19Z)-OH(17)/20:3(8Z,11Z,14Z)); PC(22:6(4Z,7Z,10Z,13E,15E,19Z)-OH(17)/20:4(5Z,8Z,11Z,14Z)); PC(22:6(4Z,7Z,10Z,13E,15E,19Z)-OH(17)/20:4(8Z,11Z,14Z,17Z)); PC(22:6(4Z,7Z,10Z,13E,15E,19Z)-OH(17)/20:5(5Z,8Z,11Z,14Z,17Z)); PC(22:6(4Z,7Z,10Z,13E,15E,19Z)-OH(17)/22:0); PC(22:6(4Z,7Z,10Z,13E,15E,19Z)-OH(17)/22:1(13Z)); PC(22:6(4Z,7Z,10Z,13E,15E,19Z)-OH(17)/22:2(13Z,16Z)); PC(22:6(4Z,7Z,10Z,13E,15E,19Z)-OH(17)/22:3(10Z,13Z,16Z)); PC(22:6(4Z,7Z,10Z,13E,15E,19Z)-OH(17)/22:4(7Z,10Z,13Z,16Z)); PC(22:6(4Z,7Z,10Z,13E,15E,19Z)-OH(17)/22:5(4Z,7Z,10Z,13Z,16Z)); PC(22:6(4Z,7Z,10Z,13E,15E,19Z)-OH(17)/22:5(7Z,10Z,13Z,16Z,19Z)); PC(22:6(4Z,7Z,10Z,13E,15E,19Z)-OH(17)/22:6(4Z,7Z,10Z,13Z,16Z,19Z)); PC(22:6(4Z,7Z,10Z,13E,15E,19Z)-OH(17)/24:0); PC(22:6(4Z,7Z,10Z,13E,15E,19Z)-OH(17)/24:1(15Z)); PC(22:6(4Z,7Z,10Z,13E,15E,19Z)-OH(17)/2:0); PC(22:6(4Z,7Z,10Z,13E,15E,19Z)-OH(17)/DiMe(11,3)); PC(22:6(4Z,7Z,10Z,13E,15E,19Z)-OH(17)/DiMe(11,5)); PC(22:6(4Z,7Z,10Z,13E,15E,19Z)-OH(17)/DiMe(13,5)); PC(22:6(4Z,7Z,10Z,13E,15E,19Z)-OH(17)/DiMe(9,3)); PC(22:6(4Z,7Z,10Z,13E,15E,19Z)-OH(17)/DiMe(9,5)); PC(22:6(4Z,7Z,10Z,13E,15E,19Z)-OH(17)/P-16:0); PC(22:6(4Z,7Z,10Z,13E,15E,19Z)-OH(17)/P-18:0); PC(22:6(4Z,7Z,10Z,13E,15E,19Z)-OH(17)/P-18:1(11Z)); PC(22:6(4Z,7Z,10Z,13E,15E,19Z)-OH(17)/P-18:1(9Z)); PC(22:6(4Z,7Z,10Z,13Z,16Z,19Z)/18:1(12Z)-2OH(9,10)); PC(22:6(4Z,7Z,10Z,13Z,16Z,19Z)/18:1(12Z)-O(9S,10R)); PC(22:6(4Z,7Z,10Z,13Z,16Z,19Z)/18:1(9Z)-O(12,13)); PC(22:6(4Z,7Z,10Z,13Z,16Z,19Z)/18:2(10E,12Z)+=O(9)); PC(22:6(4Z,7Z,10Z,13Z,16Z,19Z)/18:2(9Z,11E)+=O(13)); PC(22:6(4Z,7Z,10Z,13Z,16Z,19Z)/18:3(10,12,15)-OH(9)); PC(22:6(4Z,7Z,10Z,13Z,16Z,19Z)/18:3(9,11,15)-OH(13)); PC(22:6(4Z,7Z,10Z,13Z,16Z,19Z)/20:3(5Z,11Z,14Z)-O(8,9)); PC(22:6(4Z,7Z,10Z,13Z,16Z,19Z)/20:3(5Z,8Z,11Z)-O(14R,15S)); PC(22:6(4Z,7Z,10Z,13Z,16Z,19Z)/20:3(5Z,8Z,14Z)-O(11S,12R)); PC(22:6(4Z,7Z,10Z,13Z,16Z,19Z)/20:3(6,8,11)-OH(5)); PC(22:6(4Z,7Z,10Z,13Z,16Z,19Z)/20:3(8Z,11Z,14Z)-2OH(5,6)); PC(22:6(4Z,7Z,10Z,13Z,16Z,19Z)/20:3(8Z,11Z,14Z)-O(5,6)); PC(22:6(4Z,7Z,10Z,13Z,16Z,19Z)/20:4(5E,8Z,12Z,14Z)-OH(11R)); PC(22:6(4Z,7Z,10Z,13Z,16Z,19Z)/20:4(5Z,7E,11Z,14Z)-OH(9)); PC(22:6(4Z,7Z,10Z,13Z,16Z,19Z)/20:4(5Z,8Z,10E,14Z)-OH(12S)); PC(22:6(4Z,7Z,10Z,13Z,16Z,19Z)/20:4(5Z,8Z,11Z,13E)+=O(15)); PC(22:6(4Z,7Z,10Z,13Z,16Z,19Z)/20:4(5Z,8Z,11Z,13E)-OH(15S)); PC(22:6(4Z,7Z,10Z,13Z,16Z,19Z)/20:4(5Z,8Z,11Z,14Z)-OH(16R)); PC(22:6(4Z,7Z,10Z,13Z,16Z,19Z)/20:4(5Z,8Z,11Z,14Z)-OH(17)); PC(22:6(4Z,7Z,10Z,13Z,16Z,19Z)/20:4(5Z,8Z,11Z,14Z)-OH(18R)); PC(22:6(4Z,7Z,10Z,13Z,16Z,19Z)/20:4(5Z,8Z,11Z,14Z)-OH(19S)); PC(22:6(4Z,7Z,10Z,13Z,16Z,19Z)/20:4(5Z,8Z,11Z,14Z)-OH(20)); PC(22:6(4Z,7Z,10Z,13Z,16Z,19Z)/20:4(6E,8Z,11Z,13E)-2OH(5S,15S)); PC(22:6(4Z,7Z,10Z,13Z,16Z,19Z)/20:4(6E,8Z,11Z,14Z)+=O(5)); PC(22:6(4Z,7Z,10Z,13Z,16Z,19Z)/20:4(6E,8Z,11Z,14Z)-OH(5S)); PC(22:6(4Z,7Z,10Z,13Z,16Z,19Z)/20:4(6Z,8E,10E,14Z)-2OH(5S,12R)); PC(22:6(4Z,7Z,10Z,13Z,16Z,19Z)/20:4(7E,9E,11Z,13E)-3OH(5S,6R,15S)); PC(22:6(4Z,7Z,10Z,13Z,16Z,19Z)/20:4(8Z,11Z,14Z,17Z)-2OH(5S,6R)); PC(22:6(4Z,7Z,10Z,13Z,16Z,19Z)/20:5(5Z,8Z,10E,14Z,17Z)-OH(12)); PC(22:6(4Z,7Z,10Z,13Z,16Z,19Z)/20:5(5Z,8Z,11Z,14Z,16E)-OH(18)); PC(22:6(4Z,7Z,10Z,13Z,16Z,19Z)/20:5(5Z,8Z,11Z,14Z,16E)-OH(18R)); PC(22:6(4Z,7Z,10Z,13Z,16Z,19Z)/20:5(6E,8Z,11Z,14Z,17Z)-OH(5)); PC(22:6(4Z,7Z,10Z,13Z,16Z,19Z)/20:5(7Z,9Z,11E,13E,17Z)-3OH(5,6,15)); PC(22:6(4Z,7Z,10Z,13Z,16Z,19Z)/22:5(4Z,7Z,10Z,13Z,19Z)-O(16,17)); PC(22:6(4Z,7Z,10Z,13Z,16Z,19Z)/22:6(4Z,7Z,10Z,12E,16Z,19Z)-OH(14)); PC(22:6(4Z,7Z,10Z,13Z,16Z,19Z)/22:6(4Z,7Z,10Z,13E,15E,19Z)-OH(17)); PC(22:6(4Z,7Z,10Z,13Z,16Z,19Z)/22:6(4Z,7Z,11E,13Z,15E,19Z)-2OH(10S,17)); PC(22:6(4Z,7Z,10Z,13Z,16Z,19Z)/22:6(4Z,8Z,10Z,13Z,16Z,19Z)-OH(7)); PC(22:6(4Z,7Z,10Z,13Z,16Z,19Z)/22:6(5Z,7Z,10Z,13Z,16Z,19Z)-OH(4)); PC(22:6(4Z,7Z,10Z,13Z,16Z,19Z)/22:6(5Z,8E,10Z,13Z,15E,19Z)-2OH(7S, 17S)); PC(22:6(4Z,7Z,10Z,13Z,16Z,19Z)/5-iso PGF2VI); PC(22:6(4Z,7Z,10Z,13Z,16Z,19Z)/6 keto-PGF1alpha); PC(22:6(4Z,7Z,10Z,13Z,16Z,19Z)/LTE4); PC(22:6(4Z,7Z,10Z,13Z,16Z,19Z)/PGD1); PC(22:6(4Z,7Z,10Z,13Z,16Z,19Z)/PGD2); PC(22:6(4Z,7Z,10Z,13Z,16Z,19Z)/PGE1); PC(22:6(4Z,7Z,10Z,13Z,16Z,19Z)/PGE2); PC(22:6(4Z,7Z,10Z,13Z,16Z,19Z)/PGF1alpha); PC(22:6(4Z,7Z,10Z,13Z,16Z,19Z)/PGF2alpha); PC(22:6(4Z,7Z,10Z,13Z,16Z,19Z)/PGJ2)